AGORA 1.03 Streptococcus gordonii str. Challis substr. CH1: Miscellaneous
Organism: Streptococcus gordonii str. Challis substr. CH1
3 reactions and 2 genes.

- Hydrogen peroxide + H+ + NADH <=> 2 H2O + NAD+ in the cytosol. NADH peroxidase, encoded by g.1638.peg.945 or g.1638.peg.945.
- CO2 + H2O <=> H+ + Bicarbonate in the cytosol. Carboxylic Acid Dissociation, encoded by g.1638.peg.541.
- H2O + triphosphate(5-) => H+ + phosphate + Diphosphate in the cytosol. Inorganic Triphosphatase (EC 3.6.1.25), no gene assigned.